One subsystem of Path2Models BMID000000141168, a genome-scale metabolic model of Acidithiobacillus caldus (strain SM-1): 38 reactions and 48 genes.
The model assigns no subsystems; reactions are grouped by the KEGG pathway of their KEGG reaction, so a group may be only a fragment of its pathway. Arrows are two-way because the pipeline did not curate directions.

reaction | equation | compartment | EC | gene rule | PMID
2-(Nomega-L-arginino)succinate arginine-lyase (fumarate-forming) | L-argininium(1+) + fumarate(2-) <-> (N(omega)-L-arginino)succinate(1-) | intracellular | 4.3.2.1 | argH or MetaCyc_GJBS_2751_MONOMER | -
L-Citrulline:L-aspartate ligase (AMP-forming) | H(+) + diphosphate(3-) + AMP + (N(omega)-L-arginino)succinate(1-) <-> L-citrulline zwitterion + ATP + L-aspartate(1-) | intracellular | 6.3.4.5 | ATC_RS12255 or MetaCyc_GJBS_2490_MONOMER | -
Carbamoyl-phosphate:L-ornithine carbamoyltransferase | H(+) + L-citrulline zwitterion + phosphate <-> L-ornithinium(1+) + carbamoyl phosphate(2-) | intracellular | 2.1.3.3 | MetaCyc_GJBS_2489_MONOMER | -
N2-Acetyl-L-ornithine:L-glutamate N-acetyltransferase | L-ornithinium(1+) + N-acetyl-L-glutamate(2-) <-> N(2)-acetyl-L-ornithine zwitterion + L-glutamate | intracellular | 2.3.1.35 | argJ or MetaCyc_GJBS_832_MONOMER or MetaCyc_GJBS_2689_MONOMER | -
N2-Acetyl-L-ornithine amidohydrolase | H2O + N(2)-acetyl-L-ornithine zwitterion <-> L-ornithinium(1+) + acetate | intracellular | 3.5.1.14, 3.5.1.16 | argJ or MetaCyc_GJBS_609_MONOMER | -
N2-Acetyl-L-ornithine:2-oxoglutarate aminotransferase | 2-oxoglutarate + N(2)-acetyl-L-ornithine zwitterion <-> 2-acetamido-5-oxopentanoate + L-glutamate | intracellular | 2.6.1.11 | MetaCyc_GJBS_2488_MONOMER | -
N-acetyl-L-glutamate-5-semialdehyde:NADP+ 5-oxidoreductase (phosphrylating) | H(+) + N-acetyl-L-gamma-glutamyl phosphate(3-) + NADPH <-> 2-acetamido-5-oxopentanoate + NADP(+) + phosphate | intracellular | 1.2.1.38 | argC or MetaCyc_GJBS_446_MONOMER | -
(S)-1-pyrroline-5-carboxylate:NADP+ oxidoreductase | 2 H2O + (S)-1-pyrroline-5-carboxylate + NADP(+) <-> H(+) + NADPH + L-glutamate | intracellular | 1.5.1.12 | ATC_RS04695 | -
L-Glutamate:ammonia ligase (ADP-forming) | H(+) + L-glutamine zwitterion + ADP + phosphate <-> NH4(+) + ATP + L-glutamate | intracellular | 6.3.1.2 | glnA or MetaCyc_GJBS_304_MONOMER or MetaCyc_GJBS_305_MONOMER or MetaCyc_GJBS_1894_MONOMER | -
(S)-1-pyrroline-5-carboxylate:NAD+ oxidoreductase | 2 H2O + (S)-1-pyrroline-5-carboxylate + NAD(+) <-> H(+) + NADH(2-) + L-glutamate | intracellular | 1.5.1.-, 1.5.1.12 | ATC_RS04695 or MetaCyc_GJBS_963_MONOMER | -
acetyl-CoA:L-glutamate N-acetyltransferase | H(+) + CoA + N-acetyl-L-glutamate(2-) <-> acetyl-CoA(4-) + L-glutamate | intracellular | 2.1.4.1, 2.3.1.1 | argA or argJ or MetaCyc_GJBS_832_MONOMER | -
L-erythro-4-hydroxyglutamate:2-oxoglutarate aminotransferase | 2-oxoglutarate + 4-hydroxy-L-glutamate(1-) <-> L-glutamate + D-4-hydroxy-2-oxoglutarate | intracellular | 2.6.1.1, 2.6.1.23 | ATC_RS04730 | -
D-Aspartate:2-oxoglutarate aminotransferase | 4-hydroxy-L-glutamate(1-) + oxaloacetate <-> D-4-hydroxy-2-oxoglutarate + D-aspartate(1-) | intracellular | 2.6.1.21 | ATC_RS04730 | -
L-Glutamate 5-semialdehyde:NAD+ oxidoreductase | H2O + L-glutamic 5-semialdehyde zwitterion + NAD(+) <-> 2 H(+) + NADH(2-) + L-glutamate | intracellular | 1.5.1.12 | ATC_RS04695 | -
ATP:L-glutamate 5-phosphotransferase | ATP + L-glutamate <-> L-gamma-glutamyl phosphate(2-) + ADP | intracellular | 2.7.2.11 | proB or proB or MetaCyc_GJBS_143_MONOMER or MetaCyc_GJBS_1740_MONOMER or MetaCyc_GJBS_2745_MONOMER | -
L-glutamate-5-semialdehyde:NADP+ 5-oxidoreductase (phosphorylating) | H(+) + L-gamma-glutamyl phosphate(2-) + NADPH <-> L-glutamic 5-semialdehyde zwitterion + NADP(+) + phosphate | intracellular | 1.2.1.41 | ATC_RS02060 or MetaCyc_GJBS_420_MONOMER | -
R03314 | H(+) + H2O + (S)-1-pyrroline-5-carboxylate <-> L-glutamic 5-semialdehyde zwitterion | intracellular | - | - | -
L-Proline:NADP+ 5-oxidoreductase | 2 H(+) + (S)-1-pyrroline-5-carboxylate + NADPH <-> L-proline + NADP(+) | intracellular | 1.5.1.2 | proC or ATC_RS04695 or MetaCyc_GJBS_2652_MONOMER | -
trans-4-Hydroxy-L-proline:NADP+ 5-oxidoreductase | H(+) + H(+) + NADPH + 1-pyrroline-3-hydroxy-5-carboxylate <-> NADP(+) + trans-4-hydroxy-L-proline zwitterion | intracellular | 1.5.1.12, 1.5.1.2 | proC | -
trans-4-Hydroxy-L-proline:NAD+ 5-oxidoreductase | H(+) + H(+) + NADH(2-) + 1-pyrroline-3-hydroxy-5-carboxylate <-> NAD(+) + trans-4-hydroxy-L-proline zwitterion | intracellular | 1.5.1.12, 1.5.1.2 | proC | -
trans-4-Hydroxy-L-proline:(acceptor) oxidoreductase | H(+) + FADH2 + 1-pyrroline-3-hydroxy-5-carboxylate <-> trans-4-hydroxy-L-proline zwitterion + FAD | intracellular | 1.5.-.-, 1.5.1.12, 1.5.99.8 | proC | -
L-Proline:NAD+ 5-oxidoreductase | H(+) + H(+) + NADH(2-) + (S)-1-pyrroline-5-carboxylate <-> L-proline + NAD(+) | intracellular | 1.5.1.2, 1.5.99.8 | proC or ATC_RS04695 | -
L-1-Pyrroline-3-hydroxy-5-carboxylate:NAD+ oxidoreductase | 2 H2O + NAD(+) + 1-pyrroline-3-hydroxy-5-carboxylate <-> H(+) + NADH(2-) + 4-hydroxy-L-glutamate(1-) | intracellular | 1.5.1.-, 1.5.1.12 | ATC_RS04695 | -
L-1-Pyrroline-3-hydroxy-5-carboxylate:NADP+ oxidoreductase | 2 H2O + NADP(+) + 1-pyrroline-3-hydroxy-5-carboxylate <-> H(+) + 4-hydroxy-L-glutamate(1-) + NADPH | intracellular | 1.5.1.12 | ATC_RS04695 | -
L-erythro-4-Hydroxyglutamate:NAD+ oxidoreductase | H2O + L-4-hydroxyglutamate semialdehyde + NAD(+) <-> 2 H(+) + NADH(2-) + 4-hydroxy-L-glutamate(1-) | intracellular | 1.5.1.12, 1.5.99.8 | ATC_RS04695 | -
L-glutamate:NAD+ oxidoreductase (deaminating) | H2O + NAD(+) + L-glutamate <-> H(+) + NADH(2-) + NH4(+) + 2-oxoglutarate | intracellular | 1.4.1.2, 1.4.1.3, 1.4.1.4 | ATC_RS04730 or gltB or ATC_RS08855 | -
L-Glutamate:NADP+ oxidoreductase (deaminating) | H2O + NADP(+) + L-glutamate <-> H(+) + NH4(+) + 2-oxoglutarate + NADPH | intracellular | 1.4.1.13, 1.4.1.2, 1.4.1.3, 1.4.1.4 | ATC_RS04730 or gltB or ATC_RS08855 or MetaCyc_GJBS_1806_MONOMER or MetaCyc_GJBS_1807_MONOMER | -
N-Carbamoylputrescine amidohydrolase | 2 H(+) + N-carbamoylputrescinium(1+) + H2O <-> putrescine + CO(2) + NH4(+) | intracellular | 3.5.1.53 | aguB or MetaCyc_GJBS_2359_MONOMER | -
S-adenosyl-L-methionine carboxy-lyase [(5-deoxy-5-adenosyl)(3-aminopropyl)methylsulfonium-forming] | H(+) + S-adenosyl-L-methionine <-> CO(2) + S-adenosylmethioninaminium | intracellular | 4.1.1.50 | speD or MetaCyc_GJBS_2748_MONOMER | -
S-adenosylmethioninamine:putrescine 3-aminopropyltransferase | H(+) + spermidine(3+) + 5'-S-methyl-5'-thioadenosine <-> putrescine + S-adenosylmethioninaminium | intracellular | 2.5.1.16 | speE or MetaCyc_GJBS_2747_MONOMER | -
S-adenosylmethioninamine:spermidine 3-aminopropyltransferase | H(+) + 5'-S-methyl-5'-thioadenosine + spermine(4+) <-> spermidine(3+) + S-adenosylmethioninaminium | intracellular | 2.5.1.16, 2.5.1.22 | speE or MetaCyc_GJBS_2747_MONOMER | -
L-arginine carboxy-lyase (agmatine-forming) | H(+) + L-argininium(1+) <-> CO(2) + agmatinium(2+) | intracellular | 4.1.1.19 | speA or MetaCyc_GJBS_1677_MONOMER | -
Agmatine iminohydrolase | H2O + agmatinium(2+) <-> N-carbamoylputrescinium(1+) + NH4(+) | intracellular | 3.5.3.12 | MetaCyc_GJBS_819_MONOMER | -
L-Glutamine amidohydrolase | H2O + L-glutamine zwitterion <-> NH4(+) + L-glutamate | intracellular | 1.4.1.13, 1.4.7.1, 3.5.1.2, 3.5.1.38, 4.3.3.6, 6.3.5.4, 6.3.5.5 | glnA or MetaCyc_GJBS_667_MONOMER or MetaCyc_GJBS_668_MONOMER or MetaCyc_GJBS_796_MONOMER or MetaCyc_GJBS_964_MONOMER or MetaCyc_GJBS_1806_MONOMER or MetaCyc_GJBS_1807_MONOMER | -
N-Acetylputrescine:oxygen oxidoreductase(deaminating)(flavin-containing) | H(+) + NH4(+) + 4-acetamidobutanal + hydrogen peroxide <-> H(+) + N-acetylputrescinium + H2O + dioxygen | intracellular | 1.4.3.4 | MetaCyc_GJBS_2553_MONOMER | -
ATP:carbamate phosphotransferase | 2 H(+) + carbamoyl phosphate(2-) + ADP <-> CO(2) + NH4(+) + ATP | intracellular | 2.7.2.2 | - | -
L-proline:(acceptor) oxidoreductase | H(+) + AH2 + (S)-1-pyrroline-5-carboxylate <-> L-proline + an oxidized electron acceptor | intracellular | 1.5.99.8 | ATC_RS04695 or proC or MetaCyc_GJBS_963_MONOMER | -
ATP:N-acetyl-L-glutamate 5-phosphotransferase | ATP + N-acetyl-L-glutamate(2-) <-> N-acetyl-L-gamma-glutamyl phosphate(3-) + ADP | intracellular | 2.7.2.8 | argB or MetaCyc_GJBS_2659_MONOMER | -

Genes: ATC_RS12255, MetaCyc_GJBS_2490_MONOMER, argH, MetaCyc_GJBS_2751_MONOMER, glnA, MetaCyc_GJBS_304_MONOMER, MetaCyc_GJBS_305_MONOMER, MetaCyc_GJBS_1894_MONOMER, ATC_RS04695, MetaCyc_GJBS_963_MONOMER, speE, MetaCyc_GJBS_2747_MONOMER, speD, MetaCyc_GJBS_2748_MONOMER, argA, argJ, MetaCyc_GJBS_832_MONOMER, argB, MetaCyc_GJBS_2659_MONOMER, argC, MetaCyc_GJBS_446_MONOMER, MetaCyc_GJBS_2689_MONOMER, proC, MetaCyc_GJBS_2652_MONOMER, ATC_RS04730, speA, MetaCyc_GJBS_1677_MONOMER, aguB, MetaCyc_GJBS_2359_MONOMER, proB, MetaCyc_GJBS_143_MONOMER, MetaCyc_GJBS_1740_MONOMER, MetaCyc_GJBS_2745_MONOMER, ATC_RS02060, MetaCyc_GJBS_420_MONOMER, MetaCyc_GJBS_667_MONOMER, MetaCyc_GJBS_668_MONOMER, MetaCyc_GJBS_796_MONOMER, MetaCyc_GJBS_964_MONOMER, MetaCyc_GJBS_1806_MONOMER, MetaCyc_GJBS_1807_MONOMER, MetaCyc_GJBS_609_MONOMER, gltB, ATC_RS08855, MetaCyc_GJBS_2553_MONOMER, MetaCyc_GJBS_819_MONOMER, MetaCyc_GJBS_2489_MONOMER, MetaCyc_GJBS_2488_MONOMER

Subsystem: Arginine and proline metabolism